Phosphatidylcholine Biosynthesis PC(20:4(8Z,11Z,14Z,17Z)/22:0) (SMP0014757, PW015628)

Organism: Homo sapiens
Category: Metabolite Pathway / Metabolic

Steps
1. PS(20:4(8Z,11Z,14Z,17Z)/22:0) => Carbon dioxide + PE(20:4(8Z,11Z,14Z,17Z)/22:0); enzyme: Phosphatidylserine decarboxylase proenzyme (PISD)
2. PE(20:4(8Z,11Z,14Z,17Z)/22:0) + S-Adenosylmethionine => S-Adenosylhomocysteine + PE-NMe(20:4(8Z,11Z,14Z,17Z)/22:0); enzyme: Phosphatidylethanolamine N-methyltransferase (PEMT)
3. PE-NMe(20:4(8Z,11Z,14Z,17Z)/22:0) + S-Adenosylmethionine => S-Adenosylhomocysteine + PE-NMe2(20:4(8Z,11Z,14Z,17Z)/22:0); enzyme: Phosphatidylethanolamine N-methyltransferase (PEMT); EC 2.1.1.71
4. S-Adenosylmethionine + PE-NMe2(20:4(8Z,11Z,14Z,17Z)/22:0) => S-Adenosylhomocysteine + PC(20:4(8Z,11Z,14Z,17Z)/22:0); enzyme: Phosphatidylethanolamine N-methyltransferase (PEMT); EC 2.1.1.71
5. Ethanolamine + Adenosine triphosphate => Adenosine diphosphate + Hydrogen Ion + O-Phosphoethanolamine; enzyme: Choline kinase alpha (CHKA); EC 2.7.1.82
6. Cytidine triphosphate + O-Phosphoethanolamine => CDP-Ethanolamine + Pyrophosphate; enzyme: Ethanolamine-phosphate cytidylyltransferase (PCYT2); EC 2.7.7.14
7. CDP-Ethanolamine + DG(20:4(8Z,11Z,14Z,17Z)/22:0/0:0) => Cytidine monophosphate + PE(20:4(8Z,11Z,14Z,17Z)/22:0); enzyme: Choline/ethanolaminephosphotransferase 1 (CEPT1)
8. Choline + Adenosine triphosphate => Adenosine diphosphate + Phosphorylcholine; enzyme: Choline kinase alpha (CHKA)
9. Cytidine triphosphate + Phosphorylcholine => CDP-Choline + Pyrophosphate; enzyme: Choline-phosphate cytidylyltransferase A (PCYT1A); EC 2.7.7.15
10. CDP-Choline + DG(20:4(8Z,11Z,14Z,17Z)/22:0/0:0) => Cytidine monophosphate + Hydrogen Ion + PC(20:4(8Z,11Z,14Z,17Z)/22:0); enzyme: Choline/ethanolaminephosphotransferase 1 (CEPT1)

Proteins
Phosphatidylethanolamine N-methyltransferase (PEMT, Q9UBM1); Phosphatidylserine decarboxylase proenzyme (PISD, Q9UG56); Ethanolamine-phosphate cytidylyltransferase (PCYT2, Q99447); Choline/ethanolaminephosphotransferase 1 (CEPT1, Q9Y6K0); Choline kinase alpha (CHKA, P35790); Choline-phosphate cytidylyltransferase A (PCYT1A, P49585)

Metabolites
Adenosine diphosphate; Adenosine triphosphate; CDP-Choline; CDP-Ethanolamine; Carbon dioxide; Choline; Cytidine monophosphate; Cytidine triphosphate; DG(20:4(8Z,11Z,14Z,17Z)/22:0/0:0); Ethanolamine; Hydrogen Ion; O-Phosphoethanolamine; PC(20:4(8Z,11Z,14Z,17Z)/22:0); PE(20:4(8Z,11Z,14Z,17Z)/22:0); PE-NMe(20:4(8Z,11Z,14Z,17Z)/22:0); PE-NMe2(20:4(8Z,11Z,14Z,17Z)/22:0); PS(20:4(8Z,11Z,14Z,17Z)/22:0); Phosphorylcholine; Pyrophosphate; S-Adenosylhomocysteine; S-Adenosylmethionine

Summary
Phosphatidylcholines (PC) are a class of phospholipids that incorporate a phosphocholine headgroup into a diacylglycerol backbone. They are the most abundant phospholipid in eukaryotic cell membranes and has both structural and signalling roles. In eukaryotes, there exist two phosphatidylcholine biosynthesis pathways: the Kennedy pathway and the methylation pathway. The Kennedy pathway begins with the direct phosphorylation of free choline into phosphocholine followed by conversion into CDP-choline and subsequently phosphatidylcholine. It is the major synthesis route in animals. The methylation pathway involves the 3 successive methylations of phosphatidylethanolamine to form phosphatidylcholine. The first reaction of the Kennedy pathway involves the cytosol-localized enzyme choline/ethanolamine kinase catalyzing the conversion of choline into phosphocholine. Second, choline-phosphate cytidylyltransferase, localized to the endoplasmic reticulum membrane, catalyzes the conversion of phosphocholine to CDP-choline. Last, choline/ethanolaminephosphotransferase catalyzes phosphatidylcholine biosynthesis from CDP-choline. It requires either magnesium or manganese ions as cofactors. A parallel Kennedy pathway forms phosphatidylethanolamine from ethanolamine - the only difference being a different enzyme, ethanolamine-phosphate cytidylyltransferase, catalyzing the second step. Phosphatidylethanolamine is also synthesized from phosphatidylserine in the mitochondrial membrane by phosphatidylserine decarboxylase. Phosphatidylethanolamine funnels into the methylation pathway in which phosphatidylethanolamine N-methyltransferase (PEMT) then catalyzes three sequential N-methylation steps to convert phosphatidylethanolamine to phosphatidylcholine. PEMT uses S-adenosyl-L-methionine as a methyl donor.

References
PMID 19915674, PMID 22791820, PMID 10893425, PMID 24387990, PMID 24387991, PMID 7918629, PMID 9083101, PMID 14702039